EMBL GEMs Lactococcus lactis subsp lactis Il1403 IL1403: Purine and Pyrimidine Biosynthesis
Organism: Lactococcus lactis subsp lactis Il1403 IL1403
21 reactions and 22 genes.
The model file names no subsystems; reactions are grouped by the subsystem or pathway that their identifiers have in BiGG, VMH, KEGG or MetaCyc, so a group may be only a fragment of its pathway.

1. Phosphoribosylaminoimidazole carboxylase (AIRC2), EC 6.3.4.18
   5-amino-1-(5-phospho-D-ribosyl)imidazole + ATP + Bicarbonate → 5-phosphoribosyl-5-carboxyaminoimidazole + ADP + H+ + Phosphate  (cytosol)
   Genes: NP_267667.1

2. Phosphoribosylaminoimidazole carboxylase (mutase rxn) (AIRC3), EC 5.4.99.18
   5-amino-1-(5-phospho-D-ribosyl)imidazole-4-carboxylate ⇌ 5-phosphoribosyl-5-carboxyaminoimidazole  (cytosol)
   Genes: NP_267668.1

3. Aspartate carbamoyltransferase (ASPCT), EC 2.1.3.2
   L-Aspartate + Carbamoyl phosphate → N-Carbamoyl-L-aspartate + H+ + Phosphate  (cytosol)
   Genes: NP_267758.1

4. Dihydroorotase (DHORTS), EC 3.5.2.3
   (S)-Dihydroorotate + H2O ⇌ N-Carbamoyl-L-aspartate + H+  (cytosol)
   Genes: NP_267225.1

5. CTP synthase (glutamine) (CTPS2), EC 6.3.4.2
   ATP + L-Glutamine + H2O + UTP → ADP + CTP + L-Glutamate + 2 H+ + Phosphate  (cytosol)
   Genes: NP_266647.1

6. Dihydoorotic acid dehydrogenase  irreversible (DHORDi), EC 1.3.99.11
   (S)-Dihydroorotate + O2 → Hydrogen peroxide + Orotate  (cytosol)
   Genes: NP_267708.1 or (NP_267502.1 and NP_267503.1)

7. Orotate phosphoribosyltransferase (ORPT), EC 2.4.2.10
   Orotidine 5'-phosphate + Diphosphate ⇌ Orotate + 5-Phospho-alpha-D-ribose 1-diphosphate  (cytosol)
   Genes: NP_267224.1

8. Glutamine phosphoribosyldiphosphate amidotransferase (GLUPRT), EC 2.4.2.14
   L-Glutamine + H2O + 5-Phospho-alpha-D-ribose 1-diphosphate → L-Glutamate + Diphosphate + 5-Phospho-beta-D-ribosylamine  (cytosol)
   Genes: NP_267684.1

9. Phosphoribosylglycinamide synthase (PRAGSr), EC 6.3.4.13
   ATP + Glycine + 5-Phospho-beta-D-ribosylamine ⇌ ADP + N1-(5-Phospho-D-ribosyl)glycinamide + H+ + Phosphate  (cytosol)
   Genes: NP_267669.1

10. Phosphoribosylglycinamide formyltransferase (GARFT), EC 2.1.2.2
   10-Formyltetrahydrofolate + N1-(5-Phospho-D-ribosyl)glycinamide ⇌ N2-Formyl-N1-(5-phospho-D-ribosyl)glycinamide + H+ + 5,6,7,8-Tetrahydrofolate  (cytosol)
   Genes: NP_267679.1

11. Phosphoribosylaminoimidazolecarboxamide formyltransferase (AICART), EC 2.1.2.3
   10-Formyltetrahydrofolate + 5-Amino-1-(5-Phospho-D-ribosyl)imidazole-4-carboxamide ⇌ 5-Formamido-1-(5-phospho-D-ribosyl)imidazole-4-carboxamide + 5,6,7,8-Tetrahydrofolate  (cytosol)
   Genes: NP_267674.1

12. Orotidine-5'-phosphate decarboxylase (OMPDC), EC 4.1.1.23
   H+ + Orotidine 5'-phosphate → CO2 + UMP  (cytosol)
   Genes: NP_267501.1

13. Phosphoribosylaminoimidazolesuccinocarboxamide synthase (PRASCSi), EC 6.3.2.6
   5-amino-1-(5-phospho-D-ribosyl)imidazole-4-carboxylate + L-Aspartate + ATP → (S)-2-[5-Amino-1-(5-phospho-D-ribosyl)imidazole-4-carboxamido]succinate + ADP + H+ + Phosphate  (cytosol)
   Genes: NP_267689.1

14. Adenylosuccinate lyase (ADSL2r), EC 4.3.2.2
   (S)-2-[5-Amino-1-(5-phospho-D-ribosyl)imidazole-4-carboxamido]succinate ⇌ 5-Amino-1-(5-Phospho-D-ribosyl)imidazole-4-carboxamide + Fumarate  (cytosol)
   Genes: NP_267797.1

15. Adenylsuccinate lyase (ADSL1r), EC 4.3.2.2
   N6-(1,2-Dicarboxyethyl)-AMP ⇌ AMP + Fumarate  (cytosol)
   Genes: NP_267797.1

16. Fumarate dependent DHORD (DHORDfum), EC 1.3.98.1
   (S)-Dihydroorotate + Fumarate → Orotate + Succinate  (cytosol)
   Genes: NP_267708.1

17. Adenylosuccinate synthase (ADSS), EC 6.3.4.4
   L-Aspartate + GTP + IMP → N6-(1,2-Dicarboxyethyl)-AMP + GDP + 2 H+ + Phosphate  (cytosol)
   Genes: NP_268109.1

18. Guanylate kinase  GMPdATP (GK2), EC 2.7.4.8
   DATP + GMP ⇌ DADP + GDP  (cytosol)
   Genes: NP_268056.1

19. GMP reductase (GMPR), EC 1.7.1.7
   GMP + 2 H+ + NADPH → IMP + NADP+ + Ammonium  (cytosol)
   Genes: NP_267301.1

20. IMP dehydrogenase (IMPD), EC 1.1.1.205
   H2O + IMP + NAD+ → H+ + NADH + Xanthosine 5'-phosphate  (cytosol)
   Genes: NP_266376.1

21. GMP synthase (GMPS2), EC 6.3.5.2
   ATP + L-Glutamine + H2O + Xanthosine 5'-phosphate → AMP + L-Glutamate + GMP + 2 H+ + Diphosphate  (cytosol)
   Genes: NP_266993.1 or NP_267642.1